Exchange/demand reaction in Staphylococcus epidermidis NIHLM061
Subsystem of AGORA2 Staphylococcus epidermidis NIHLM061, a genome-scale metabolic model of Staphylococcus epidermidis NIHLM061, version 2.01. It holds 182 reactions and 111 genes.

1. Demand for ATP, Cytosolic (DM_atp_c_)
   ATP + H2O → ADP + H+ + phosphate  (cytosol)
   MetaNetX MNXR892

2. DNA replication (dreplication)
   → DNA replication  (cytosol)
   Genes: HMPREF9990_RS08760 and HMPREF9990_RS10665 and HMPREF9990_RS07600 and HMPREF9990_RS07525 and HMPREF9990_RS00605 and HMPREF9990_RS09725 and HMPREF9990_RS08115 and HMPREF9990_RS11700 and HMPREF9990_RS00080 and HMPREF9990_RS00585 and HMPREF9990_RS11695 and HMPREF9990_RS08110 and HMPREF9990_RS09635 and (HMPREF9990_RS00375 or HMPREF9990_RS03920 or HMPREF9990_RS11205) and HMPREF9990_RS09095 and unknown gene and HMPREF9990_RS08765 and HMPREF9990_RS00610 and HMPREF9990_RS07420 and HMPREF9990_RS09225 and HMPREF9990_RS08685 and HMPREF9990_RS00590 and unknown gene

3. Protein biosynthesis (pbiosynthesis)
   → Protein biosynthesis  (cytosol)
   Genes: HMPREF9990_RS04390 and HMPREF9990_RS03700 and HMPREF9990_RS09540 and (HMPREF9990_RS04425 or HMPREF9990_RS08020 or HMPREF9990_RS09040) and HMPREF9990_RS07140 and HMPREF9990_RS03710 and HMPREF9990_RS07715 and HMPREF9990_RS04455 and HMPREF9990_RS11715 and HMPREF9990_RS03655 and unknown gene and HMPREF9990_RS03750 and HMPREF9990_RS11725 and HMPREF9990_RS10790 and HMPREF9990_RS07630 and HMPREF9990_RS03665 and HMPREF9990_RS04835 and HMPREF9990_RS00620 and HMPREF9990_RS07560 and HMPREF9990_RS00655 and HMPREF9990_RS08600 and HMPREF9990_RS03675 and HMPREF9990_RS11720 and HMPREF9990_RS07475 and HMPREF9990_RS00380 and HMPREF9990_RS09410 and HMPREF9990_RS03755 and HMPREF9990_RS09850 and HMPREF9990_RS10830 and HMPREF9990_RS03745 and HMPREF9990_RS07135 and HMPREF9990_RS03820 and HMPREF9990_RS09485 and HMPREF9990_RS03780 and HMPREF9990_RS03735 and HMPREF9990_RS03670 and HMPREF9990_RS03680 and HMPREF9990_RS09970 and HMPREF9990_RS03695 and unknown gene and HMPREF9990_RS06320 and HMPREF9990_RS03740 and HMPREF9990_RS09610 and HMPREF9990_RS04485 and HMPREF9990_RS09615 and HMPREF9990_RS03660 and HMPREF9990_RS09210 and HMPREF9990_RS03685 and HMPREF9990_RS03785 and (HMPREF9990_RS08025 or HMPREF9990_RS03725) and HMPREF9990_RS09415 and HMPREF9990_RS09360 and HMPREF9990_RS03715 and HMPREF9990_RS03690 and HMPREF9990_RS07435 and HMPREF9990_RS03795 and HMPREF9990_RS00580 and HMPREF9990_RS10695 and HMPREF9990_RS04480 and unknown gene and HMPREF9990_RS03730 and HMPREF9990_RS03775 and HMPREF9990_RS03825 and HMPREF9990_RS09630 and HMPREF9990_RS07325 and HMPREF9990_RS00370 and HMPREF9990_RS07545 and HMPREF9990_RS04400 and HMPREF9990_RS09805 and HMPREF9990_RS04450 and HMPREF9990_RS04445 and HMPREF9990_RS09160 and HMPREF9990_RS03720 and HMPREF9990_RS03705 and HMPREF9990_RS09495 and HMPREF9990_RS11090 and HMPREF9990_RS07120

4. RNA transcription (rtranscription)
   → RNA transcription  (cytosol)
   Genes: HMPREF9990_RS07520 and unknown gene and HMPREF9990_RS00575 and HMPREF9990_RS08615 and HMPREF9990_RS07555 and HMPREF9990_RS00680 and HMPREF9990_RS07680 and HMPREF9990_RS04470 and unknown gene and HMPREF9990_RS00685 and HMPREF9990_RS09090 and HMPREF9990_RS03790 and HMPREF9990_RS04465

Boundary reactions, cytosol, leaves the system: 4-Hydroxy-benzyl alcohol; 5-deoxyribose; 5-Methylthio-D-ribose; S-Adenosyl-4-methylthio-2-oxobutanoate; Sodium; Biotin; 5-Deoxyadenosine; [ThiS protein].

Boundary reactions, cytosol, both ways: 4,5-dihydroxy-2,3-pentanedione; Produced biomass; Peptidoglycan polymer (n-1 subunits); Sulfur; Thiocarboxy-[ThiS protein].

Boundary reactions, extracellular space, both ways: 2-Oxobutanoate; 4-Amino-5-hydroxymethyl-2-methylpyrimidine; 5-Aminosalicylic Acid (Mesalamine); 7-Aminoclonazepam; Acetate; N-Acetyl-5-Aminosalicylic Acid; Acetaldehyde; N-acetyl-D-glucosamine; N-Acetylisoniazid; (R)-Acetoin; Adenine; Adenosine; Adenosylcobalamin; 2-Oxoglutarate; D-alanine; L-alanine; L-alanyl-L-aspartate; L-alanyl-L-glutamine; L-alanyl-L-glutamate; L-alanylglycine; L-alanyl-L-histidine; L-alanyl-L-leucine; L-alanyl-L-threonine; 7-Amino Nitrozepam; L-arabinose; Arbutin; L-arginine; Arsenobetaine; arsenite; arsenate; L-aspartate; Biotin; benzoate; Benzamide; calcium(2+); Cadmium; L-cysteinylglycine; Chloramphenicol; Choline; Choline sulfate; Citrate; Chloride; Carbon dioxide; Co2+; L-Carnitine; crotonobetaine; Cu2+; L-cysteine; Cytidine; Clonazepam; 2-deoxyadenosine; Deoxycytidine; laurate; Gemcitabine; 2,2-Difluorodeoxyuridine; Deoxyguanosine; Diacetyl; Deoxyinosine; 2-deoxy-D-ribose; Deoxyuridine; Ethanol; Fe2+; Fe3+; Ferrichrome; Folate; Formate; D-Fructose; Fumarate; galactitol; D-Glucosamine; gamma-butyrobetaine; D-glucose; D-gluconate; L-glutamine; L-glutamate; Glycine; Glycyl-L-asparagine; Glycyl-L-aspartate; glycine betaine; Glycerol; Glycerol 3-phosphate; Gly-Cys; Glycyl-L-glutamine; Glycyl-L-glutamate; Glycylleucine; Glycyl-L-methionine; Glycylphenylalanine; Glycylproline; Glycyl-L-tyrosine; proton; Water; Hg2+; L-histidine; Hypoxanthine; L-isoleucine; Inosine; Isoniazid; potassium; D-lactate; L-lactate; Lactose; L-leucine; L-lysine; L-malate; Maltose; D-Mannose; methanol; D-Methionine; L-methionine; L-methionyl-L-alanine; L-methionine-R-sulfoxide; L-Methionine Sulfoxide; magnesium; Mn2+; D-Mannitol; Menaquinone 7; Menaquinone 8; Sodium; Nicotinate; Nicotinamide; Nitrosochloramphenicol; Ammonium; Nitrite; Nitrate; Nitrazepam, Benzalin, Neozepam; O2; octadecanoate (n-C18:0); Ornithine; oxalate(2-); Lead; L-phenylalanine; Protoheme; hydrogenphosphate; Pimelate; (R)-Pantothenate; Diphosphate; L-proline; Putrescine; Pyridoxal; R406; R788 (Fostamatinib); D-ribose; Riboflavin; Salicin; D-glucitol; D-serine; L-serine; Siroheme; sulfate; Spermidine.

Boundary reactions, extracellular space, both ways: Succinate; Sucrose; Thiamin; L-threonine; Thymidine; Trehalose; L-tryptophan; tetradecanoate (n-C14:0); L-tyrosine; uracil; Urea; Uridine; L-valine; Xanthine; Zinc.

Genes: HMPREF9990_RS08760, HMPREF9990_RS10665, HMPREF9990_RS07600, HMPREF9990_RS07525, HMPREF9990_RS00605, HMPREF9990_RS09725, HMPREF9990_RS08115, HMPREF9990_RS11700, HMPREF9990_RS00080, HMPREF9990_RS00585, HMPREF9990_RS11695, HMPREF9990_RS08110, HMPREF9990_RS09635, HMPREF9990_RS00375, HMPREF9990_RS03920, HMPREF9990_RS11205, HMPREF9990_RS09095, HMPREF9990_RS08765, HMPREF9990_RS00610, HMPREF9990_RS07420, HMPREF9990_RS09225, HMPREF9990_RS08685, HMPREF9990_RS00590, HMPREF9990_RS04390, HMPREF9990_RS03700, HMPREF9990_RS09540, HMPREF9990_RS04425, HMPREF9990_RS08020, HMPREF9990_RS09040, HMPREF9990_RS07140, HMPREF9990_RS03710, HMPREF9990_RS07715, HMPREF9990_RS04455, HMPREF9990_RS11715, HMPREF9990_RS03655, HMPREF9990_RS03750, HMPREF9990_RS11725, HMPREF9990_RS10790, HMPREF9990_RS07630, HMPREF9990_RS03665, HMPREF9990_RS04835, HMPREF9990_RS00620, HMPREF9990_RS07560, HMPREF9990_RS00655, HMPREF9990_RS08600, HMPREF9990_RS03675, HMPREF9990_RS11720, HMPREF9990_RS07475, HMPREF9990_RS00380, HMPREF9990_RS09410, HMPREF9990_RS03755, HMPREF9990_RS09850, HMPREF9990_RS10830, HMPREF9990_RS03745, HMPREF9990_RS07135, HMPREF9990_RS03820, HMPREF9990_RS09485, HMPREF9990_RS03780, HMPREF9990_RS03735, HMPREF9990_RS03670, HMPREF9990_RS03680, HMPREF9990_RS09970, HMPREF9990_RS03695, HMPREF9990_RS06320, HMPREF9990_RS03740, HMPREF9990_RS09610, HMPREF9990_RS04485, HMPREF9990_RS09615, HMPREF9990_RS03660, HMPREF9990_RS09210, HMPREF9990_RS03685, HMPREF9990_RS03785, HMPREF9990_RS08025, HMPREF9990_RS03725, HMPREF9990_RS09415, HMPREF9990_RS09360, HMPREF9990_RS03715, HMPREF9990_RS03690, HMPREF9990_RS07435, HMPREF9990_RS03795, HMPREF9990_RS00580, HMPREF9990_RS10695, HMPREF9990_RS04480, HMPREF9990_RS03730, HMPREF9990_RS03775, HMPREF9990_RS03825, HMPREF9990_RS09630, HMPREF9990_RS07325, HMPREF9990_RS00370, HMPREF9990_RS07545, HMPREF9990_RS04400, HMPREF9990_RS09805, HMPREF9990_RS04450, HMPREF9990_RS04445, HMPREF9990_RS09160, HMPREF9990_RS03720, HMPREF9990_RS03705, HMPREF9990_RS09495, HMPREF9990_RS11090, HMPREF9990_RS07120, HMPREF9990_RS07520, HMPREF9990_RS00575, HMPREF9990_RS08615, HMPREF9990_RS07555, HMPREF9990_RS00680, HMPREF9990_RS07680, HMPREF9990_RS04470, HMPREF9990_RS00685, HMPREF9990_RS09090, HMPREF9990_RS03790, HMPREF9990_RS04465